Sterol Metabolism in Saccharomyces cerevisiae S288C
Subsystem of Results_151006_Aerobic_0.25_iMM904_NADcorrected_1127_FTHFLm_Rintala_Aerobic_g_m_n_c (tlawrence3/Tasmanian-Devil), a genome-scale metabolic model of Saccharomyces cerevisiae S288C. It holds 16 reactions and 15 genes.
The model file names no subsystems; reactions are grouped by the subsystem or pathway that their identifiers have in BiGG, VMH, KEGG or MetaCyc, so a group may be only a fragment of its pathway.

1. Lanosterol synthase (R_LNSTLS), EC 5.4.99.7
   S Squalene 2 3 epoxide → Lanosterol  (cytosol)
   Genes: ERG7 [YHR072W]

2. Cytochrome P450 lanosterol 14 alpha demethylase  NAD (R_LNS14DMx)
   Lanosterol → 4 4 dimethylcholesta 8 14 24 trienol + Formate  (cytosol)
   Genes: (CYB5 [YNL111C] and ERG11 [YHR007C] and MCR1 [YKL150W]) or (CBR1 [YIL043C] and CYB5 [YNL111C] and ERG11 [YHR007C])

3. C 14 sterol reductase (R_C14STR)
   4 4 dimethylcholesta 8 14 24 trienol → 4 4 dimethylzymosterol  (cytosol)
   Genes: ERG24 [YNL280C]

4. C 4 sterol methyl oxidase  4 4 dimethylzymosterol (R_C4STMO1)
   4 4 dimethylzymosterol → 4 Methylzymosterol intermediate 1  (cytosol)
   Genes: ERG25 [YGR060W]

5. C 3 sterol dehydrogenase  4 methylzymosterol (R_C3STDH1), EC 5.3.3.1
   4 Methylzymosterol intermediate 1 → 4 Methylzymosterol intermediate 2 + CO2  (cytosol)
   Genes: ERG26 [YGL001C]

6. C 3 sterol keto reductase  4 methylzymosterol (R_C3STKR1), EC 1.1.1.270
   4 Methylzymosterol intermediate 2 → 4_methylzymosterol  (cytosol)
   Genes: ERG27 [YLR100W]

7. C 4 sterol methyl oxidase  4 methylzymosterol (R_C4STMO2)
   4_methylzymosterol → zymosterol intermediate 1  (cytosol)
   Genes: ERG25 [YGR060W]

8. C 3 sterol dehydrogenase  zymosterol (R_C3STDH2), EC 5.3.3.1
   zymosterol intermediate 1 → CO2 + zymosterol intermediate 2  (cytosol)
   Genes: ERG26 [YGL001C]

9. C 3 sterol keto reductase  zymosterol (R_C3STKR2)
   zymosterol intermediate 2 → zymosterol  (cytosol)
   Genes: ERG27 [YLR100W]

10. Cholestenol delta isomerase  lumped reaction (R_CHLSTI), EC 5.3.3.5
   S Adenosyl L methionine + zymosterol → S Adenosyl L homocysteine + Ergosta 5 7 22 24 28 tetraen 3beta ol  (cytosol)

11. S adenosyl methionine delta 24 sterol c methyltransferase (R_SAM24MT), EC 2.1.1.41
   S Adenosyl L methionine + zymosterol → S Adenosyl L homocysteine + fecosterol  (cytosol)
   Genes: ERG6 [YML008C]

12. C 8 sterol isomerase (R_C8STI)
   fecosterol → episterol  (cytosol)
   Genes: ERG2 [YMR202W]

13. C 5 sterol desaturase (R_C5STDS)
   episterol → ergosta 5 7 24 28 trienol  (cytosol)
   Genes: ERG3 [YLR056W]

14. C 22 sterol desaturase  NADP (R_C22STDS)
   ergosta 5 7 24 28 trienol → Ergosta 5 7 22 24 28 tetraen 3beta ol  (cytosol)
   Genes: ERG5 [YMR015C] and NCP1 [YHR042W]

15. C 22 sterol desaturase  NAD (R_C22STDSx)
   ergosta 5 7 24 28 trienol → Ergosta 5 7 22 24 28 tetraen 3beta ol  (cytosol)
   Genes: (CBR1 [YIL043C] and CYB5 [YNL111C] and ERG5 [YMR015C]) or (CYB5 [YNL111C] and ERG5 [YMR015C] and MCR1 [YKL150W])

16. Squalene synthase (R_SQLS), EC 2.5.1.21
   2 Farnesyl_diphosphate → Squalene  (cytosol)
   Genes: ERG9 [YHR190W]